A KEGG organism pathway
Organism: Sphingopyxis sp. EG6 (Prokaryotes > Bacteria > Alphaproteobacteria > Sphingopyxis)
The steps and any description are KEGG's general ones. This genome's genes are matched to them by orthology.
Only part of this genome's gene assignments is listed here.

[Interactions and regulation (reference wiring, genes placed by orthology)]
- SPYCW_2853 [ptsH] activates SPYCW_2180 [nagE] and SPYCW_2852 [manXa] by phosphorylation.
- SPYCW_2852 [manXa] is linked to D-Mannose 6-phosphate (relation type not given).
- SPYCW_2180 [nagE] is linked to N-Acetyl-D-glucosamine 6-phosphate (relation type not given).
- D-Mannose is linked to SPYCW_2852 [manXa] (relation type not given).
- N-Acetyl-D-glucosamine is linked to SPYCW_2180 [nagE] (relation type not given).
- Nitrogen is linked to SPYCW_3243 [ptsN] (relation type not given).

[Genes]
- SPYCW_2853: phosphocarrier protein HPr [K02784]
- SPYCW_2852: mannose PTS system EIIA component [K02793; EC 2.7.1.191]
- SPYCW_2180: N-acetylglucosamine PTS system EIICBA or EIICB component [K02804; EC 2.7.1.193]
- SPYCW_3243: nitrogen PTS system EIIA component [K02806; EC 2.7.1.-]
- SPYCW_2436: phosphotransferase system, enzyme I, PtsP [K08484; EC 2.7.3.9]
- SPYCW_2179: multiphosphoryl transfer protein [K23993; EC 2.7.3.9, 2.7.1.202]

This pathway is Phosphotransferase system (PTS) - Sphingopyxis sp. EG6.
KEGG pathway speg02060
Class: Environmental Information Processing > Membrane transport
